One subsystem of Path2Models BMID000000142803, a genome-scale metabolic model of Candidatus Kinetoplastibacterium desouzaii TCC079E: 16 reactions and 11 genes.
The model assigns no subsystems; reactions are grouped by the KEGG pathway of their KEGG reaction, so a group may be only a fragment of its pathway. Arrows are two-way because the pipeline did not curate directions.

- H(+) + 2 pyruvate <-> CO(2) + 2-acetyllactate in the intracellular. pyruvate:pyruvate acetaldehydetransferase (decarboxylating) (EC 2.2.1.6, 4.1.3.18), encoded by CDSE_0804 or CDSE_0805.
- H(+) + 2-acetyllactate + NADPH <-> NADP(+) + 2,3-dihydroxy-3-methylbutanoate in the intracellular. 2,3-Dihydroxy-3-methylbutanoate:NADP+ oxidoreductase (isomerizing) (EC 1.1.1.86), encoded by CDSE_0803.
- 2,3-dihydroxy-3-methylbutanoate <-> H2O + 3-methyl-2-oxobutanoate in the intracellular. 2,3-Dihydroxy-3-methylbutanoate hydro-lyase (EC 4.2.1.9), encoded by CDSE_0291.
- (6R)-5,10-methylenetetrahydrofolate + H2O + 3-methyl-2-oxobutanoate <-> (6S)-5,6,7,8-tetrahydrofolate + 2-dehydropantoate in the intracellular. 5,10-Methylenetetrahydrofolate:3-methyl-2-oxobutanoate hydroxymethyltransferase (EC 2.1.2.11), encoded by CDSE_0138.
- H(+) + N-[(R)-4-phosphonatopantothenoyl]-L-cysteinate <-> CO(2) + D-pantetheine 4'-phosphate in the intracellular. N-[(R)-4'-Phosphopantothenoyl]-L-cysteine carboxy-lyase (EC 4.1.1.36), encoded by CDSE_0468.
- H(+) + D-pantetheine 4'-phosphate + ADP <-> pantetheine + ATP in the intracellular. ATP:pantothenate 4'-phosphotransferase (EC 2.7.1.33, 2.7.1.34), encoded by CDSE_0133.
- H(+) + ATP + D-pantetheine 4'-phosphate <-> diphosphate(3-) + 3'-dephospho-CoA(2-) in the intracellular. ATP:pantetheine-4'-phosphate adenylyltransferase (EC 2.7.7.3), encoded by CDSE_0321.
- H(+) + CoA + ADP <-> ATP + 3'-dephospho-CoA(2-) in the intracellular. ATP:dephospho-CoA 3'-phosphotransferase (EC 2.7.1.24), encoded by CDSE_0277.
- H2O + 3'-dephospho-CoA(2-) <-> 2 H(+) + AMP + D-pantetheine 4'-phosphate in the intracellular. Dephospho-CoA nucleotidohydrolase (EC 3.6.1.9), encoded by CDSE_0321.
- H(+) + diphosphate(3-) + AMP + N-[(R)-4-phosphonatopantothenoyl]-L-cysteinate <-> ATP + (R)-4'-phosphopantothenate + L-cysteine zwitterion in the intracellular. (R)-4'-Phosphopantothenate:L-cysteine ligase (EC 6.3.2.5), encoded by CDSE_0468.
- (R)-4'-phosphopantothenate + L-cysteine zwitterion + CTP(3-) <-> H(+) + diphosphate(3-) + CMP + N-[(R)-4-phosphonatopantothenoyl]-L-cysteinate in the intracellular. (R)-4'-Phosphopantothenate:L-cysteine ligase (EC 6.3.2.5), encoded by CDSE_0468.
- H(+) + N-[(R)-4-phosphonatopantothenoyl]-L-cysteinate + ADP <-> ATP + N-[(R)-pantothenoyl]-L-cysteinate in the intracellular. ATP:pantothenate 4'-phosphotransferase (EC 2.7.1.33), encoded by CDSE_0133.
- H(+) + diphosphate(3-) + AMP + (R)-pantothenate <-> beta-alanine zwitterion + ATP + (R)-pantoate in the intracellular. (R)-Pantoate:beta-alanine ligase (AMP-forming) (EC 6.3.2.1), encoded by CDSE_0057.
- H2O + (R)-pantothenate <-> beta-alanine zwitterion + (R)-pantoate in the intracellular. Pantothenate amidohydrolase (EC 3.5.1.22), encoded by CDSE_0057.
- H(+) + (R)-4'-phosphopantothenate + ADP <-> ATP + (R)-pantothenate in the intracellular. ATP:pantothenate 4'-phosphotransferase (EC 2.7.1.33), encoded by CDSE_0133.
- CoA + apo-[acyl-carrier protein] <-> adenosine 3',5'-bisphosphate + holo-[acyl-carrier protein] in the intracellular. CoA:apo-[acyl-carrier-protein] pantetheinephosphotransferase (EC 2.7.8.-, 2.7.8.7), encoded by CDSE_0412.

Subsystem: Pantothenate and CoA biosynthesis